Histidine metabolism - Legionella pneumophila subsp. pneumophila LPE509
KEGG pathway lpu00340
Organism: Legionella pneumophila subsp. pneumophila LPE509 (Prokaryotes > Bacteria > other Gammaproteobacteria > Legionella)
Derived from the reference map by orthology, which does not show that the pathway is active here.
Class: Metabolism > Amino acid metabolism

## Histidine biosynthesis, PRPP => histidine (module M00026, complete in this genome)
(1) 5-Phospho-alpha-D-ribose 1-diphosphate <=> 1-(5-Phospho-D-ribosyl)-ATP. 1-(5-Phospho-D-ribosyl)-ATP + Diphosphate <=> ATP + 5-Phospho-alpha-D-ribose 1-diphosphate (R01071, EC 2.4.2.17). Catalysed by ATP phosphoribosyltransferase: LPE509_01966.
(2) 1-(5-Phospho-D-ribosyl)-ATP => Phosphoribosyl-AMP. 1-(5-Phospho-D-ribosyl)-ATP + H2O <=> Phosphoribosyl-AMP + Diphosphate (R04035, EC 3.6.1.31). Catalysed by phosphoribosyl-AMP cyclohydrolase / phosphoribosyl-ATP pyrophosphohydrolase: LPE509_01973.
(3) Phosphoribosyl-AMP => 5-(5-Phospho-D-ribosylaminoformimino)-1-(5-phosphoribosyl)-imidazole-4-carboxamide. Phosphoribosyl-AMP + H2O <=> 5-(5-Phospho-D-ribosylaminoformimino)-1-(5-phosphoribosyl)-imidazole-4-carboxamide (R04037, EC 3.5.4.19). Catalysed by phosphoribosyl-AMP cyclohydrolase / phosphoribosyl-ATP pyrophosphohydrolase: LPE509_01973.
(4) 5-(5-Phospho-D-ribosylaminoformimino)-1-(5-phosphoribosyl)-imidazole-4-carboxamide <=> N-(5'-Phospho-D-1'-ribulosylformimino)-5-amino-1-(5''-phospho-D-ribosyl)-4-imidazolecarboxamide (R04640, EC 5.3.1.16). Catalysed by phosphoribosylformimino-5-aminoimidazole carboxamide ribotide isomerase: LPE509_01971.
(5) N-(5'-Phospho-D-1'-ribulosylformimino)-5-amino-1-(5''-phospho-D-ribosyl)-4-imidazolecarboxamide => D-erythro-1-(Imidazol-4-yl)glycerol 3-phosphate. N-(5'-Phospho-D-1'-ribulosylformimino)-5-amino-1-(5''-phospho-D-ribosyl)-4-imidazolecarboxamide + L-Glutamine <=> D-erythro-1-(Imidazol-4-yl)glycerol 3-phosphate + 1-(5'-Phosphoribosyl)-5-amino-4-imidazolecarboxamide + L-Glutamate (R04558, EC 4.3.2.10). Catalysed by imidazole glycerol-phosphate synthase subunit HisF: LPE509_01972, LPE509_02462; imidazole glycerol-phosphate synthase subunit HisH: LPE509_01970, LPE509_02461.
(6) D-erythro-1-(Imidazol-4-yl)glycerol 3-phosphate => 3-(Imidazol-4-yl)-2-oxopropyl phosphate. D-erythro-1-(Imidazol-4-yl)glycerol 3-phosphate <=> 3-(Imidazol-4-yl)-2-oxopropyl phosphate + H2O (R03457, EC 4.2.1.19). Catalysed by imidazoleglycerol-phosphate dehydratase / histidinol-phosphatase: LPE509_01969.
(7) 3-(Imidazol-4-yl)-2-oxopropyl phosphate <=> L-Histidinol phosphate. L-Histidinol phosphate + 2-Oxoglutarate <=> 3-(Imidazol-4-yl)-2-oxopropyl phosphate + L-Glutamate (R03243, EC 2.6.1.9). Catalysed by histidinol-phosphate aminotransferase: LPE509_01184, LPE509_01968.
(8) L-Histidinol phosphate => L-Histidinol. L-Histidinol phosphate + H2O <=> L-Histidinol + Orthophosphate (R03013, EC 3.1.3.15). Catalysed by imidazoleglycerol-phosphate dehydratase / histidinol-phosphatase: LPE509_01969.
(9) L-Histidinol => L-Histidinal. L-Histidinol + NAD+ <=> L-Histidinal + NADH + H+ (R03012, EC 1.1.1.23). Catalysed by histidinol dehydrogenase: LPE509_01967.
(10) L-Histidinal => L-Histidine. L-Histidinal + H2O + NAD+ <=> L-Histidine + NADH + H+ (R01163, EC 1.1.1.23). Catalysed by histidinol dehydrogenase: LPE509_01967.

## Histidine degradation, histidine => N-formiminoglutamate => glutamate (module M00045, complete in this genome)
(1) L-Histidine => Urocanate. L-Histidine <=> Urocanate + Ammonia (R01168, EC 4.3.1.3). Catalysed by histidine ammonia-lyase: LPE509_01823.
(2) Urocanate => 4-Imidazolone-5-propanoate. 4-Imidazolone-5-propanoate <=> Urocanate + H2O (R02914, EC 4.2.1.49). Catalysed by urocanate hydratase: LPE509_01824.
(3) 4-Imidazolone-5-propanoate => N-Formimino-L-glutamate. 4-Imidazolone-5-propanoate + H2O <=> N-Formimino-L-glutamate (R02288, EC 3.5.2.7). Catalysed by imidazolonepropionase: LPE509_02501.
(4) N-Formimino-L-glutamate => N-Formyl-L-glutamate. Reaction R02286. No gene is listed for this step.
(5) N-Formyl-L-glutamate => L-Glutamate. Reaction R00525. No gene is listed for this step.
Alternative to steps 4-5: N-Formimino-L-glutamate => L-Glutamate. N-Formimino-L-glutamate + H2O <=> L-Glutamate + Formamide (R02285, EC 3.5.3.8). Catalysed by formiminoglutamase: LPE509_02503.

## Further reactions
L-Glutamate + L-Cysteine => gamma-L-Glutamyl-L-cysteine. ATP + L-Glutamate + L-Cysteine <=> ADP + Orthophosphate + gamma-L-Glutamyl-L-cysteine (R00894, EC 6.3.2.2). Catalysed by glutamate---cysteine ligase: LPE509_01338.

## Modules complete in this genome
Histidine biosynthesis, PRPP => histidine (M00026)
Histidine degradation, histidine => N-formiminoglutamate => glutamate (M00045)
